Pathway: Valine, leucine and isoleucine degradation - Achromobacter xylosoxidans NCTC10807
KEGG pathway axx00280
Organism: Achromobacter xylosoxidans NCTC10807 (Prokaryotes > Bacteria > Betaproteobacteria > Achromobacter)
Genes are placed on KEGG's reference pathway by orthology. The organism may not use every step.
Class: Metabolism > Amino acid metabolism

Leucine degradation, leucine => acetoacetate + acetyl-CoA (module M00036, complete in this genome)
1. L-Leucine <=> 4-Methyl-2-oxopentanoate. L-Leucine + 2-Oxoglutarate <=> 4-Methyl-2-oxopentanoate + L-Glutamate (R01090, EC 2.6.1.42). Catalysed by branched-chain amino acid aminotransferase: ilvE_3 (ERS451415_01416), ilvE_2 (ERS451415_01027).
2. 4-Methyl-2-oxopentanoate + Enzyme N6-(lipoyl)lysine => [Dihydrolipoyllysine-residue (2-methylpropanoyl)transferase] S-(3-methylbutanoyl)dihydrolipoyllysine. 4-Methyl-2-oxopentanoate + Thiamin diphosphate <=> 3-Methyl-1-hydroxybutyl-ThPP + CO2 (R07601, EC 1.2.4.4). Catalysed by 2-oxoisovalerate dehydrogenase E1 component subunit alpha: bkdA1 (ERS451415_02352); 2-oxoisovalerate dehydrogenase E1 component subunit beta: bkdA2 (ERS451415_02353); 2-oxoisovalerate dehydrogenase E1 component: acoB (ERS451415_05624). Then: 3-Methyl-1-hydroxybutyl-ThPP + Enzyme N6-(lipoyl)lysine <=> [Dihydrolipoyllysine-residue (2-methylpropanoyl)transferase] S-(3-methylbutanoyl)dihydrolipoyllysine + Thiamin diphosphate (R07602, EC 1.2.4.4). Catalysed by 2-oxoisovalerate dehydrogenase E1 component subunit alpha: bkdA1; 2-oxoisovalerate dehydrogenase E1 component subunit beta: bkdA2; 2-oxoisovalerate dehydrogenase E1 component: acoB.
3. [Dihydrolipoyllysine-residue (2-methylpropanoyl)transferase] S-(3-methylbutanoyl)dihydrolipoyllysine => 3-Methylbutanoyl-CoA + Enzyme N6-(dihydrolipoyl)lysine. 3-Methylbutanoyl-CoA + Enzyme N6-(dihydrolipoyl)lysine <=> CoA + [Dihydrolipoyllysine-residue (2-methylpropanoyl)transferase] S-(3-methylbutanoyl)dihydrolipoyllysine (R04097, EC 2.3.1.168). Catalysed by 2-oxoisovalerate dehydrogenase E2 component (dihydrolipoyl transacylase): bkdB (ERS451415_02354).
4. Enzyme N6-(dihydrolipoyl)lysine => Enzyme N6-(lipoyl)lysine. Enzyme N6-(dihydrolipoyl)lysine + NAD+ <=> Enzyme N6-(lipoyl)lysine + NADH + H+ (R07618, EC 1.8.1.4). Catalysed by dihydrolipoyl dehydrogenase: lpd_1 (ERS451415_01546), lpd_2 (ERS451415_05627), lpdV (ERS451415_02355), pdhD (ERS451415_02635), lpdA (ERS451415_02402).
5. From the product of step 3: 3-Methylbutanoyl-CoA => 3-Methylcrotonyl-CoA. 3-Methylbutanoyl-CoA + FAD <=> 3-Methylcrotonyl-CoA + FADH2 (R04095, EC 1.3.8.4, 1.3.8.7). Catalysed by acyl-CoA dehydrogenase: ERS451415_02467, bbsG (ERS451415_00105), ERS451415_00590, ERS451415_02694; isovaleryl-CoA dehydrogenase: ERS451415_00119.
6. 3-Methylcrotonyl-CoA => 3-Methylglutaconyl-CoA. ATP + 3-Methylcrotonyl-CoA + HCO3- <=> ADP + Orthophosphate + 3-Methylglutaconyl-CoA (R04138, EC 6.4.1.4). Catalysed by 3-methylcrotonyl-CoA carboxylase alpha subunit: accA1_1 (ERS451415_00115), accA1_2 (ERS451415_04788); 3-methylcrotonyl-CoA carboxylase beta subunit: ERS451415_00116, ERS451415_04789.
7. 3-Methylglutaconyl-CoA <=> (S)-3-Hydroxy-3-methylglutaryl-CoA. (S)-3-Hydroxy-3-methylglutaryl-CoA <=> 3-Methylglutaconyl-CoA + H2O (R02085, EC 4.2.1.18). Catalysed by methylglutaconyl-CoA hydratase: echA8_5 (ERS451415_02191).
8. (S)-3-Hydroxy-3-methylglutaryl-CoA => Acetoacetate. (S)-3-Hydroxy-3-methylglutaryl-CoA <=> Acetyl-CoA + Acetoacetate (R01360, EC 4.1.3.4). Catalysed by hydroxymethylglutaryl-CoA lyase: yngG_1 (ERS451415_04869), yngG_3 (ERS451415_05868), yngG_2 (ERS451415_05517).

Further reactions
  3-Methyl-2-oxobutanoic acid + Thiamin diphosphate => 2-Methyl-1-hydroxypropyl-ThPP. 3-Methyl-2-oxobutanoic acid + Thiamin diphosphate <=> 2-Methyl-1-hydroxypropyl-ThPP + CO2 (R07599, EC 1.2.4.4). Catalysed by 2-oxoisovalerate dehydrogenase E1 component subunit alpha: bkdA1; 2-oxoisovalerate dehydrogenase E1 component subunit beta: bkdA2; 2-oxoisovalerate dehydrogenase E1 component: acoB.
  2-Methyl-1-hydroxypropyl-ThPP + Enzyme N6-(lipoyl)lysine <=> [Dihydrolipoyllysine-residue (2-methylpropanoyl)transferase] S-(2-methylpropanoyl)dihydrolipoyllysine + Thiamin diphosphate (R07600, EC 1.2.4.4). Catalysed by 2-oxoisovalerate dehydrogenase E1 component subunit alpha: bkdA1; 2-oxoisovalerate dehydrogenase E1 component subunit beta: bkdA2; 2-oxoisovalerate dehydrogenase E1 component: acoB.
  (S)-3-Methyl-2-oxopentanoic acid + Thiamin diphosphate => 2-Methyl-1-hydroxybutyl-ThPP. (S)-3-Methyl-2-oxopentanoic acid + Thiamin diphosphate <=> 2-Methyl-1-hydroxybutyl-ThPP + CO2 (R07603, EC 1.2.4.4). Catalysed by 2-oxoisovalerate dehydrogenase E1 component subunit alpha: bkdA1; 2-oxoisovalerate dehydrogenase E1 component subunit beta: bkdA2; 2-oxoisovalerate dehydrogenase E1 component: acoB.
  Enzyme N6-(lipoyl)lysine + 2-Methyl-1-hydroxybutyl-ThPP => [Dihydrolipoyllysine-residue (2-methylpropanoyl)transferase] S-(2-methylbutanoyl)dihydrolipoyllysine + Thiamin diphosphate. 2-Methyl-1-hydroxybutyl-ThPP + Enzyme N6-(lipoyl)lysine <=> [Dihydrolipoyllysine-residue (2-methylpropanoyl)transferase] S-(2-methylbutanoyl)dihydrolipoyllysine + Thiamin diphosphate (R07604, EC 1.2.4.4). Catalysed by 2-oxoisovalerate dehydrogenase E1 component subunit alpha: bkdA1; 2-oxoisovalerate dehydrogenase E1 component subunit beta: bkdA2; 2-oxoisovalerate dehydrogenase E1 component: acoB.
  [Dihydrolipoyllysine-residue (2-methylpropanoyl)transferase] S-(2-methylbutanoyl)dihydrolipoyllysine => (S)-2-Methylbutanoyl-CoA + Enzyme N6-(dihydrolipoyl)lysine. (S)-2-Methylbutanoyl-CoA + Enzyme N6-(dihydrolipoyl)lysine <=> CoA + [Dihydrolipoyllysine-residue (2-methylpropanoyl)transferase] S-(2-methylbutanoyl)dihydrolipoyllysine (R03174, EC 2.3.1.168). Catalysed by 2-oxoisovalerate dehydrogenase E2 component (dihydrolipoyl transacylase): bkdB.
  (S)-2-Methylbutanoyl-CoA => 2-Methylbut-2-enoyl-CoA. (S)-2-Methylbutanoyl-CoA + Acceptor <=> 2-Methylbut-2-enoyl-CoA + Reduced acceptor (R03172, EC 1.3.8.1, 1.3.8.7). Catalysed by butyryl-CoA dehydrogenase: ERS451415_02586; acyl-CoA dehydrogenase: ERS451415_02467, bbsG, ERS451415_00590, ERS451415_02694.
  2-Methylbut-2-enoyl-CoA => (2S,3S)-3-Hydroxy-2-methylbutanoyl-CoA. (2S,3S)-3-Hydroxy-2-methylbutanoyl-CoA <=> 2-Methylbut-2-enoyl-CoA + H2O (R04204, EC 4.2.1.17). Catalysed by enoyl-CoA hydratase: echA8_1 (ERS451415_00397); 3-hydroxyacyl-CoA dehydrogenase / enoyl-CoA hydratase / 3-hydroxybutyryl-CoA epimerase: fadJ_2 (ERS451415_04374).
  (2S,3S)-3-Hydroxy-2-methylbutanoyl-CoA <=> 2-Methylacetoacetyl-CoA. (2S,3S)-3-Hydroxy-2-methylbutanoyl-CoA + NAD+ <=> 2-Methylacetoacetyl-CoA + NADH + H+ (R04203, EC 1.1.1.35). Catalysed by 3-hydroxyacyl-CoA dehydrogenase / enoyl-CoA hydratase / 3-hydroxybutyryl-CoA epimerase: fadJ_2.
  2-Methylacetoacetyl-CoA => Propanoyl-CoA + Acetyl-CoA. Propanoyl-CoA + Acetyl-CoA <=> CoA + 2-Methylacetoacetyl-CoA (R00927, EC 2.3.1.16). Catalysed by acetyl-CoA acyltransferase: pcaF_4 (ERS451415_04377), pcaF_1 (ERS451415_03291).
  Acetyl-CoA <=> Acetoacetyl-CoA. 2 Acetyl-CoA <=> CoA + Acetoacetyl-CoA (R00238, EC 2.3.1.16, 2.3.1.9). Catalysed by acetyl-CoA C-acetyltransferase: thlA_2 (ERS451415_04113), ERS451415_02304, bktB (ERS451415_04665), thlA_1 (ERS451415_00117), phbA (ERS451415_04373), pcaF_1, pcaF_3 (ERS451415_04106), ERS451415_00110; acetyl-CoA acyltransferase: pcaF_4, pcaF_1.
  [Dihydrolipoyllysine-residue (2-methylpropanoyl)transferase] S-(2-methylpropanoyl)dihydrolipoyllysine => 2-Methylpropanoyl-CoA + Enzyme N6-(dihydrolipoyl)lysine. 2-Methylpropanoyl-CoA + Enzyme N6-(dihydrolipoyl)lysine <=> CoA + [Dihydrolipoyllysine-residue (2-methylpropanoyl)transferase] S-(2-methylpropanoyl)dihydrolipoyllysine (R02662, EC 2.3.1.168). Catalysed by 2-oxoisovalerate dehydrogenase E2 component (dihydrolipoyl transacylase): bkdB.
  2-Methylpropanoyl-CoA => 2-Methylprop-2-enoyl-CoA. 2-Methylpropanoyl-CoA + Acceptor <=> 2-Methylprop-2-enoyl-CoA + Reduced acceptor (R02661, EC 1.3.8.1, 1.3.8.7). Catalysed by butyryl-CoA dehydrogenase: ERS451415_02586; acyl-CoA dehydrogenase: ERS451415_02467, bbsG, ERS451415_00590, ERS451415_02694.
  2-Methylprop-2-enoyl-CoA => (S)-3-Hydroxyisobutyryl-CoA. 2-Methylprop-2-enoyl-CoA + H2O <=> (S)-3-Hydroxyisobutyryl-CoA (R04224, EC 4.2.1.17). Catalysed by enoyl-CoA hydratase: echA8_1; 3-hydroxyacyl-CoA dehydrogenase / enoyl-CoA hydratase / 3-hydroxybutyryl-CoA epimerase: fadJ_2.
  (S)-3-Hydroxyisobutyrate <=> (S)-Methylmalonate semialdehyde. (S)-3-Hydroxyisobutyrate + NAD+ <=> (S)-Methylmalonate semialdehyde + NADH + H+ (R05066, EC 1.1.1.31). Catalysed by 3-hydroxyisobutyrate dehydrogenase: garR_1 (ERS451415_00773), Hgd_1 (ERS451415_02509).
  (S)-Methylmalonate semialdehyde => Methylmalonate. (S)-Methylmalonate semialdehyde + NAD+ + H2O <=> Methylmalonate + NADH + H+ (R03869, EC 1.2.1.3). Catalysed by aldehyde dehydrogenase (NAD+): puuC_2 (ERS451415_02338).
  Methylmalonate => (R)-Methylmalonyl-CoA. Methylmalonate + CoA + ATP <=> (R)-Methylmalonyl-CoA + AMP + Diphosphate (R03383, EC 6.2.1.-). Catalysed by malonyl-CoA/methylmalonyl-CoA synthetase: fadD_9 (ERS451415_04660).
  3-Methylcrotonyl-CoA <=> 3-Hydroxyisovaleryl-CoA. 3-Hydroxyisovaleryl-CoA <=> 3-Methylcrotonyl-CoA + H2O (R04137, EC 4.2.1.17). Catalysed by enoyl-CoA hydratase: echA8_1; 3-hydroxyacyl-CoA dehydrogenase / enoyl-CoA hydratase / 3-hydroxybutyryl-CoA epimerase: fadJ_2.
  Acetoacetate <=> Acetoacetyl-CoA. Succinyl-CoA + Acetoacetate <=> Succinate + Acetoacetyl-CoA (R00410, EC 2.8.3.5). Catalysed by 3-oxoacid CoA-transferase subunit A: scoA_2 (ERS451415_04768), scoA_1 (ERS451415_01495); 3-oxoacid CoA-transferase subunit B: scoB_2 (ERS451415_04767), scoB_1 (ERS451415_01496).
  L-Valine <=> 3-Methyl-2-oxobutanoic acid. L-Valine + 2-Oxoglutarate <=> 3-Methyl-2-oxobutanoic acid + L-Glutamate (R01214, EC 2.6.1.42). Catalysed by branched-chain amino acid aminotransferase: ilvE_3, ilvE_2.
  2-Methyl-3-oxopropanoate => Propanoyl-CoA. 2-Methyl-3-oxopropanoate + CoA + NAD+ <=> Propanoyl-CoA + CO2 + NADH + H+ (R00922, EC 1.2.1.27). Catalysed by malonate-semialdehyde dehydrogenase (acetylating) / methylmalonate-semialdehyde dehydrogenase: mmsA_2 (ERS451415_05409), mmsA_1 (ERS451415_01478).
  L-Isoleucine <=> (S)-3-Methyl-2-oxopentanoic acid. L-Isoleucine + 2-Oxoglutarate <=> (S)-3-Methyl-2-oxopentanoic acid + L-Glutamate (R02199, EC 2.6.1.42). Catalysed by branched-chain amino acid aminotransferase: ilvE_3, ilvE_2.
  L-3-Aminoisobutanoate <=> (S)-Methylmalonate semialdehyde. L-Alanine + (S)-Methylmalonate semialdehyde <=> Pyruvate + L-3-Aminoisobutanoate (R04187, EC 2.6.1.18). Catalysed by beta-alanine--pyruvate transaminase: ERS451415_05408, ERS451415_01488.

Modules complete in this genome
  Leucine degradation, leucine => acetoacetate + acetyl-CoA (M00036)
